Steroid biosynthesis in Mycoplasmoides pneumoniae 39443
Subsystem of 1263761.3 (emmamglass/Bacterial_Pathogens_GENRE_Database), a genome-scale metabolic model of Mycoplasmoides pneumoniae 39443. It holds 3 reactions.
The model file names no subsystems; reactions are grouped by the subsystem or pathway that their identifiers have in BiGG, VMH, KEGG or MetaCyc, so a group may be only a fragment of its pathway.

1. (S)-2,3-Epoxysqualene mutase (cyclizing, cycloartenol-forming) (rxn02291_c), EC 5.4.99.8
   Squalene 2,3-oxide <-> Cycloartenol  (cytosol)

2. S-Adenosyl-L-methionine:zymosterol C-methyltransferase (rxn03063_c), EC 2.1.1.41
   S-Adenosyl-L-methionine + Zymosterol -> Fecosterol + S-Adenosyl-homocysteine + H+  (cytosol)

3. C-8 sterol isomerase (rxn07328_c)
   Fecosterol <-> Episterol  (cytosol)